One subsystem of 1262792.0 (lanl/friendlyNets), a genome-scale metabolic model of Clostridium sp. CAG:299: 5 reactions and 6 genes.
The model file names no subsystems; reactions are grouped by the subsystem or pathway that their identifiers have in BiGG, VMH, KEGG or MetaCyc, so a group may be only a fragment of its pathway.

1. 2,5-Diaminopyrimidine nucleoside triphosphate mutase, EC 3.5.4.16
   2,5-Diaminopyrimidine nucleoside triphosphate <=> 2,5-Diamino-6-(5'-triphosphoryl-3',4'-trihydroxy-2'-oxopentyl)- amino-4-oxopyrimidine  (cytosol)
   Genes: CDD39439.1 or CDD44027.1 or CDD39438.1

2. 2-Amino-4-hydroxy-6-(erythro-1,2,3-trihydroxypropyl) dihydropteridine triphosphate hydrolase, EC 3.5.4.16
   2,5-Diamino-6-(5'-triphosphoryl-3',4'-trihydroxy-2'-oxopentyl)- amino-4-oxopyrimidine => 7,8-Dihydroneopterin 3'-triphosphate + H2O  (cytosol)
   Genes: CDD38258.1

3. 2-Amino-4-hydroxy-6-(erythro-1,2,3-trihydroxypropyl) dihydropteridine triphosphate phosphohydrolase (alkaline optimum), EC 3.1.3.1
   3 H2O + 7,8-Dihydroneopterin 3'-triphosphate => Dihydroneopterin + 3 Phosphate + 3 H+  (cytosol)
   Genes: CDD42457.1

4. 7,8-dihydropteroate:L-glutamate ligase (ADP-forming), EC 6.3.2.12, 6.3.2.17
   Dihydropteroate + ATP + L-Glutamate => ADP + Phosphate + H+ + Dihydrofolate  (cytosol)
   Genes: CDD43430.1 and CDD43430.1

5. Tetrahydrofolate:L-glutamate gamma-ligase (ADP-forming), EC 6.3.2.17
   ATP + L-Glutamate + Tetrahydrofolate => THF-L-glutamate + ADP + Phosphate + H+  (cytosol)
   Genes: CDD43430.1

Genes: CDD38258.1, CDD39439.1, CDD44027.1, CDD39438.1, CDD42457.1, CDD43430.1

Subsystem: Folate biosynthesis